One subsystem of SRR9220233.asm1 (Gibbons-Lab/2021_microbiome_course_data), a genome-scale metabolic model of an organism or community that the file does not name: 3 reactions.
The model file names no subsystems; reactions are grouped by the subsystem or pathway that their identifiers have in BiGG, VMH, KEGG or MetaCyc, so a group may be only a fragment of its pathway.

1. Aminoacetaldehyde oxidation
   Aminoacetaldehyde + H2O + NAD+ ⇌ Glycine + 2 H+ + NADH  (cytosol)
   MetaNetX MNXR95752

2. Metanesulfonate reductase  NADPH2, EC 1.8.2.2
   Methanethiol + 3 H2O + 3 NADP+ ⇌ 4 H+ + Methanesulfonate + 3 NADPH  (cytosol)
   MetaNetX MNXR101743

3. PAPSSH, EC 3.6.2.2
   2 H+ + Adenosine 3',5'-bisphosphate + Sulfate ⇌ H2O + 3'-Phosphoadenylyl sulfate  (cytosol)
   Rhea 11232, 11233; KEGG R00507; MetaNetX MNXR102378

Subsystem: Sulfur metabolism